SRR9219852.asm1 (Gibbons-Lab/2021_microbiome_course_data): Transport, Inner Membrane (part 2 of 3)
Organism: an organism or community that the file does not name
399 reactions and 326 genes.
The model file names no subsystems; reactions are grouped by the subsystem or pathway that their identifiers have in BiGG, VMH, KEGG or MetaCyc, so a group may be only a fragment of its pathway.

reaction | equation | compartment | EC | gene rule | PMID
D-galactose transport in via proton symport (periplasm) | D-Galactose [periplasm] + H+ [periplasm] → D-Galactose [cytosol] + H+ [cytosol] | several | - | k141_77_206 | -
D-Glucosamine 6-phosphate transport via phosphate antiport (periplasm) | D-Glucosamine 6-phosphate [periplasm] + 2 Phosphate [cytosol] → D-Glucosamine 6-phosphate [cytosol] + 2 Phosphate [periplasm] | several | - | k141_76_91 | -
D-gluconate transport via proton symport, reversible (periplasm) | D-Gluconate [periplasm] + H+ [periplasm] → D-Gluconate [cytosol] + H+ [cytosol] | several | - | k141_18_123 or k141_18_98 or k141_82_80 | -
D-glucarate transport via proton symport, reversible (periplasm) | D-Glucarate [periplasm] + H+ [periplasm] → D-Glucarate [cytosol] + H+ [cytosol] | several | - | k141_103_2 or k141_76_65 or k141_77_379 or k141_77_5 | -
D-glucuronate transport via proton symport, reversible (periplasm) | D-Glucuronate [periplasm] + H+ [periplasm] → D-Glucuronate [cytosol] + H+ [cytosol] | several | - | k141_0_40 or k141_77_34 or (k141_77_191 and k141_77_193) | -
D-glucose transport via ABC system (periplasm) | ATP [cytosol] + D-Glucose [periplasm] + H2O [cytosol] → ADP [cytosol] + D-Glucose [cytosol] + H+ [cytosol] + Phosphate [cytosol] | several | 3.6.3.17 | (k141_18_85 and k141_18_86) or (k141_103_102 and k141_103_103 and k141_103_104) | -
D-glucose transport in via proton symport (periplasm) | D-Glucose [periplasm] + H+ [periplasm] → D-Glucose [cytosol] + H+ [cytosol] | several | - | k141_77_206 | -
L-glutamine transport via ABC system (periplasm) | ATP [cytosol] + L-Glutamine [periplasm] + H2O [cytosol] → ADP [cytosol] + L-Glutamine [cytosol] + H+ [cytosol] + Phosphate [cytosol] | several | 3.6.3.21 | (k141_112_2 and k141_47_57) or (k141_45_81 and k141_45_82 and k141_45_83) | -
L-glutamate transport via ABC system (periplasm) | ATP [cytosol] + L-Glutamate [periplasm] + H2O [cytosol] → ADP [cytosol] + L-Glutamate [cytosol] + H+ [cytosol] + Phosphate [cytosol] | several | 3.6.3.21 | (k141_112_2 and k141_112_3 and k141_112_4 and k141_112_5) or (k141_32_3 and k141_32_4 and k141_32_5 and k141_32_6) | -
4-aminobutyrate/glutamate antiport (periplasm) | 4-Aminobutanoate [cytosol] + L-Glutamate [periplasm] ⇌ 4-Aminobutanoate [periplasm] + L-Glutamate [cytosol] | several | - | k141_17_2 | -
4-aminobutyrate transport in via proton symport (periplasm) | 4-Aminobutanoate [periplasm] + H+ [periplasm] → 4-Aminobutanoate [cytosol] + H+ [cytosol] | several | - | k141_77_506 | -
L-glutamate transport via proton symport, reversible (periplasm) | L-Glutamate [periplasm] + H+ [periplasm] → L-Glutamate [cytosol] + H+ [cytosol] | several | - | k141_71_88 or k141_77_191 | -
Na+/glutamate symport (periplasm) | L-Glutamate [periplasm] + Sodium [periplasm] → L-Glutamate [cytosol] + Sodium [cytosol] | several | - | k141_70_15 or k141_77_191 | -
Glyceraldehyde facilitated diffusion (periplasm) | D-Glyceraldehyde [periplasm] ⇌ D-Glyceraldehyde [cytosol] | several | - | k141_0_58 | -
Glycine betaine transport via ABC system (periplasm) | ATP [cytosol] + Glycine betaine [periplasm] + H2O [cytosol] → ADP [cytosol] + Glycine betaine [cytosol] + H+ [cytosol] + Phosphate [cytosol] | several | - | (k141_103_122 and k141_103_123) or (k141_77_489 and k141_77_490) or (k141_103_121 and k141_103_122 and k141_103_123) or (k141_77_488 and k141_77_489 and k141_77_490) or (k141_103_120 and k141_103_121 and k141_103_122 and k141_103_123) | -
Glycine betaine transport via proton symport (periplasm) | Glycine betaine [periplasm] + H+ [periplasm] → Glycine betaine [cytosol] + H+ [cytosol] | several | - | k141_47_171 or k141_71_53 | -
Betaine transport  sodium symport | Glycine betaine [periplasm] + Sodium [periplasm] → Glycine betaine [cytosol] + Sodium [cytosol] | several | - | k141_87_5 | -
Sn-Glycerol 2-phosphate transport via ABC system (periplasm) | ATP [cytosol] + Glycerol 2-phosphate [periplasm] + H2O [cytosol] → ADP [cytosol] + Glycerol 2-phosphate [cytosol] + H+ [cytosol] + Phosphate [cytosol] | several | - | k141_18_83 and k141_18_84 and k141_18_85 and k141_18_86 | -
Sn-Glycerol 3-phosphate transport via ABC system (periplasm) | ATP [cytosol] + Glycerol 3-phosphate [periplasm] + H2O [cytosol] → ADP [cytosol] + Glycerol 3-phosphate [cytosol] + H+ [cytosol] + Phosphate [cytosol] | several | 3.6.3.20 | k141_18_83 and k141_18_84 and k141_18_85 and k141_18_86 | -
Glycerol-3-phosphate : phosphate antiporter (periplasm) | Glycerol 3-phosphate [periplasm] + Phosphate [cytosol] → Glycerol 3-phosphate [cytosol] + Phosphate [periplasm] | several | - | k141_103_9 | -
D-glycerate transport via proton symport, reversible (periplasm) | (R)-Glycerate [periplasm] + H+ [periplasm] → (R)-Glycerate [cytosol] + H+ [cytosol] | several | - | k141_77_379 or k141_77_5 | -
Glycolate transport via proton symport, reversible (periplasm) | Glycolate [periplasm] + H+ [periplasm] → Glycolate [cytosol] + H+ [cytosol] | several | - | k141_70_82 or k141_77_154 | -
Glycolate transport via sodium symport (periplasm) | Glycolate [periplasm] + Sodium [periplasm] → Glycolate [cytosol] + Sodium [cytosol] | several | - | k141_71_98 | -
Glycerol transport via channel (periplasm) | Glycerol [cytosol] ⇌ Glycerol [periplasm] | several | - | k141_0_58 (can also be spontaneous) | -
Guanine transport in via proton symport (periplasm) | Guanine [periplasm] + H+ [periplasm] → Guanine [cytosol] + H+ [cytosol] | several | - | k141_42_6 or k141_70_14 or k141_76_42 or k141_77_268 | -
Guanine transport via diffusion (periplasm) | Guanine [periplasm] ⇌ Guanine [cytosol] | several | - | k141_70_14 or k141_71_101 or k141_77_271 | -
H2O transport via diffusion (periplasm) | H2O [periplasm] ⇌ H2O [cytosol] | several | - | k141_45_8 (can also be spontaneous) | -
H2s transport (periplasm) | Hydrogen sulfide [cytosol] → Hydrogen sulfide [periplasm] | several | - | none (spontaneous) | -
Hydrogen transport diffusion (periplasm) | Hydrogen [periplasm] ⇌ Hydrogen [cytosol] | several | - | (k141_23_43 and k141_92_33) (can also be spontaneous) | -
S 3 Hydroxyacetylthio acid transport diffusion C40   periplasm | 3 Hydroxy 4 acetylthiobutanoic acid [periplasm] ⇌ 3 Hydroxy 4 acetylthiobutanoic acid [cytosol] | several | - | - | -
3-hydroxycinnamic acid transport via proton symport, reversible (periplasm) | 3-hydroxycinnamic acid [periplasm] + H+ [periplasm] → 3-hydroxycinnamic acid [cytosol] + H+ [cytosol] | several | - | k141_120_136 | -
Hexanoate transport via proton symport, reversible (periplasm) | H+ [periplasm] + Hexanoate (n-C6:0) [periplasm] → H+ [cytosol] + Hexanoate (n-C6:0) [cytosol] | several | - | k141_103_29 | -
L-histidine transport via ABC system (periplasm) | ATP [cytosol] + H2O [cytosol] + L-Histidine [periplasm] → ADP [cytosol] + H+ [cytosol] + L-Histidine [cytosol] + Phosphate [cytosol] | several | 3.6.3.21 | (k141_18_80 and k141_18_81 and k141_18_82) or (k141_112_2 and k141_112_3 and k141_112_4 and k141_112_5) or (k141_92_56 and k141_92_57 and k141_92_58 and k141_92_59) | -
L-histidine reversible transport via proton symport (periplasm) | H+ [periplasm] + L-Histidine [periplasm] → H+ [cytosol] + L-Histidine [cytosol] | several | - | k141_18_62 or k141_82_284 | -
L-homoserineserine efflux via proton symport | H+ [periplasm] + L-Homoserine [cytosol] → H+ [cytosol] + L-Homoserine [periplasm] | several | - | k141_13_25 or k141_45_79 | -
3-(3-hydroxyphenyl)propionate transport via proton symport, reversible (periplasm) | 3-(3-hydroxy-phenyl)propionate [periplasm] + H+ [periplasm] → 3-(3-hydroxy-phenyl)propionate [cytosol] + H+ [cytosol] | several | - | k141_120_136 | -
Hypoxanthine transport in via proton symport (periplasm) | H+ [periplasm] + Hypoxanthine [periplasm] → H+ [cytosol] + Hypoxanthine [cytosol] | several | - | k141_42_6 or k141_76_42 | -
Hypoxanthine transport (periplasm) | Hypoxanthine [periplasm] ⇌ Hypoxanthine [cytosol] | several | - | k141_71_101 or k141_77_271 | -
Isocitrate transport in via proton symport | H+ [periplasm] + Isocitrate [periplasm] → H+ [cytosol] + Isocitrate [cytosol] | several | - | k141_103_246 | -
L-idonate transport via proton symport, reversible (periplasm) | H+ [periplasm] + L-Idonate [periplasm] → H+ [cytosol] + L-Idonate [cytosol] | several | 3.6.3 | k141_18_123 | -
Indole transport via proton symport, irreversible (periplasm) | H+ [periplasm] + Indole [periplasm] → H+ [cytosol] + Indole [cytosol] | several | - | k141_120_32 or (k141_112_8 and k141_112_9) or (k141_112_8 and k141_120_32) or (k141_112_9 and k141_77_88) or (k141_120_32 and k141_18_5) or (k141_112_8 and k141_112_9 and k141_77_88) | -
Indole transport via proton symport, reversible (periplasm) | H+ [periplasm] + Indole [periplasm] → H+ [cytosol] + Indole [cytosol] | several | - | k141_112_105 | -
Na+/myo-inositol symporter (periplasm) | Myo-Inositol [periplasm] + Sodium [periplasm] → Myo-Inositol [cytosol] + Sodium [cytosol] | several | - | k141_76_76 | -
Isethionate transport via ABC system (periplasm) | ATP [cytosol] + H2O [cytosol] + Isethionic acid [periplasm] → ADP [cytosol] + H+ [cytosol] + Isethionic acid [cytosol] + Phosphate [cytosol] | several | - | k141_120_127 or k141_23_72 or (k141_120_126 and k141_120_127) or (k141_23_72 and k141_23_75) or (k141_120_126 and k141_120_127 and k141_120_128) or (k141_23_72 and k141_23_74 and k141_23_75) | -
L-alanyl-D-glutamate transport in via proton symport (periplasm) | L-alanine-D-glutamate [periplasm] + H+ [periplasm] → L-alanine-D-glutamate [cytosol] + H+ [cytosol] | several | - | k141_18_36 or k141_32_39 or k141_47_335 or k141_71_32 | -
L-alanyl-L-glutamate transport in via proton symport (periplasm) | L-alanine-L-glutamate [periplasm] + H+ [periplasm] → L-alanine-L-glutamate [cytosol] + H+ [cytosol] | several | - | k141_18_36 or k141_32_39 or k141_47_335 or k141_71_32 | -
Lipoate transport via proton symport (periplasm) | H+ [periplasm] + Lipoate [periplasm] → H+ [cytosol] + Lipoate [cytosol] | several | - | - | -
L-Lyxose transport via proton symport (periplasm) | H+ [periplasm] + L-Lyxose [periplasm] → H+ [cytosol] + L-Lyxose [cytosol] | several | - | k141_0_38 | -
L-lactate reversible transport via proton symport (periplasm) | H+ [periplasm] + L-Lactate [periplasm] → H+ [cytosol] + L-Lactate [cytosol] | several | - | k141_70_82 or k141_77_154 | -
D-Malate transport via proton symport (2 H) (periplasm) | 2 H+ [periplasm] + D-Malate [periplasm] → 2 H+ [cytosol] + D-Malate [cytosol] | several | - | k141_70_158 | -
Maltohexaose transport via ABC system (periplasm) | ATP [cytosol] + H2O [cytosol] + Maltohexaose [periplasm] → ADP [cytosol] + H+ [cytosol] + Maltohexaose [cytosol] + Phosphate [cytosol] | several | - | k141_71_130 and k141_71_131 and k141_71_132 and k141_71_133 | -
Maltopentaose transport via ABC system (periplasm) | ATP [cytosol] + H2O [cytosol] + Maltopentaose [periplasm] → ADP [cytosol] + H+ [cytosol] + Maltopentaose [cytosol] + Phosphate [cytosol] | several | - | k141_71_130 and k141_71_131 and k141_71_132 and k141_71_133 | -
Maltotriose transport via ABC system (periplasm) | ATP [cytosol] + H2O [cytosol] + Maltotriose [periplasm] → ADP [cytosol] + H+ [cytosol] + Maltotriose [cytosol] + Phosphate [cytosol] | several | 3.6.3 | k141_71_130 and k141_71_131 and k141_71_132 and k141_71_133 | -
Maltotetraose transport via ABC system (periplasm) | ATP [cytosol] + H2O [cytosol] + Maltotetraose [periplasm] → ADP [cytosol] + H+ [cytosol] + Maltotetraose [cytosol] + Phosphate [cytosol] | several | 3.6.3 | k141_71_130 and k141_71_131 and k141_71_132 and k141_71_133 | -
Maltose transport via ABC system (periplasm) | ATP [cytosol] + H2O [cytosol] + Maltose [periplasm] → ADP [cytosol] + H+ [cytosol] + Maltose [cytosol] + Phosphate [cytosol] | several | 3.6.3.19 | k141_71_130 and k141_71_131 and k141_71_132 and k141_71_133 | -
Malate transport via proton symport (2 H) (periplasm) | 2 H+ [periplasm] + L-Malate [periplasm] → 2 H+ [cytosol] + L-Malate [cytosol] | several | - | k141_70_158 | -
Malate transport via proton symport (3 H) (periplasm) | 3 H+ [periplasm] + L-Malate [periplasm] → 3 H+ [cytosol] + L-Malate [cytosol] | several | - | k141_71_25 or k141_71_40 or k141_80_2 | -
Mannose-6-phosphate transport via phosphate antiport (periplasm) | D-Mannose 6-phosphate [periplasm] + 2 Phosphate [cytosol] → D-Mannose 6-phosphate [cytosol] + 2 Phosphate [periplasm] | several | - | k141_76_91 | -
Methanol reversible transport via diffusion (periplasm) | Methanol [periplasm] ⇌ Methanol [cytosol] | several | - | none (spontaneous) | -
D-methionine transport via ABC system (periplasm) | ATP [cytosol] + H2O [cytosol] + D-Methionine [periplasm] → ADP [cytosol] + H+ [cytosol] + D-Methionine [cytosol] + Phosphate [cytosol] | several | - | (k141_82_370 and k141_82_371) or (k141_82_369 and k141_82_370 and k141_82_371) | -
1-O-methyl-Beta-D-glucuronate transport via proton symport (periplasm) | H+ [periplasm] + 1-O-methyl-Beta-D-glucuronate [periplasm] → H+ [cytosol] + 1-O-methyl-Beta-D-glucuronate [cytosol] | several | - | k141_47_354 | -
L-methionine S-oxide transport via ABC system (periplasm) | ATP [cytosol] + H2O [cytosol] + L-Methionine Sulfoxide [periplasm] → ADP [cytosol] + H+ [cytosol] + L-Methionine Sulfoxide [cytosol] + Phosphate [cytosol] | several | - | - | -
L-methionine R-oxide transport via ABC system (periplasm) | ATP [cytosol] + H2O [cytosol] + L-methionine-R-sulfoxide [periplasm] → ADP [cytosol] + H+ [cytosol] + L-methionine-R-sulfoxide [cytosol] + Phosphate [cytosol] | several | - | - | -
Magnesium transport in via proton symport (periplasm) | H+ [periplasm] + Magnesium [periplasm] → H+ [cytosol] + Magnesium [cytosol] | several | - | k141_13_33 | -
S-methylmethionine permease (periplasm) | H+ [periplasm] + S-Methyl-L-methionine [periplasm] → H+ [cytosol] + S-Methyl-L-methionine [cytosol] | several | - | k141_103_96 | -
Methanesulfonate transport via ABC system (periplasm) | ATP [cytosol] + H2O [cytosol] + Methanesulfonate [periplasm] → ADP [cytosol] + H+ [cytosol] + Methanesulfonate [cytosol] + Phosphate [cytosol] | several | - | k141_120_127 or k141_23_72 or (k141_120_126 and k141_120_127) or (k141_23_72 and k141_23_75) or (k141_120_126 and k141_120_127 and k141_120_128) or (k141_23_72 and k141_23_74 and k141_23_75) | -
Passive diffusion | M-Xylene [periplasm] ⇌ M-Xylene [cytosol] | several | - | - | -
Nicotinic acid transport via proton symport  periplasm | H+ [periplasm] + Nicotinate [periplasm] → H+ [cytosol] + Nicotinate [cytosol] | several | - | k141_82_119 | -
Ammonia transport out via proton antiport | H+ [periplasm] + Ammonium [cytosol] → H+ [cytosol] + Ammonium [periplasm] | several | - | k141_59_21 | -
NMN permease (periplasm) | NMN [periplasm] → NMN [cytosol] | several | - | k141_32_84 | -
Nitrate transport via ABC system (periplasm) | ATP [cytosol] + H2O [cytosol] + Nitrate [periplasm] → ADP [cytosol] + H+ [cytosol] + Nitrate [cytosol] + Phosphate [cytosol] | several | 3.6.3.26 | k141_23_75 or (k141_120_126 and k141_120_127) or (k141_120_127 and k141_23_74) | -
Nitrate transport in via proton symport (periplasm) | H+ [periplasm] + Nitrate [periplasm] → H+ [cytosol] + Nitrate [cytosol] | several | - | k141_17_28 | -
Oxaloacetate transport via proton symport 2 H  periplasm | 2 H+ [periplasm] + Oxaloacetate [periplasm] → 2 H+ [cytosol] + Oxaloacetate [cytosol] | several | - | k141_70_158 | -
Orotate transport via proton symport (2 H) (periplasm) | 2 H+ [periplasm] + Orotate [periplasm] → 2 H+ [cytosol] + Orotate [cytosol] | several | - | k141_70_158 | -
Phosphatidate transport via ABC system (n-C12:0, periplasm) | ATP [cytosol] + H2O [cytosol] + 1,2-didodecanoyl-sn-glycerol 3-phosphate [cytosol] → ADP [cytosol] + H+ [cytosol] + 1,2-didodecanoyl-sn-glycerol 3-phosphate [periplasm] + Phosphate [cytosol] | several | - | k141_83_47 | -
Phosphatidate transport via ABC system (n-C14:0, periplasm) | ATP [cytosol] + H2O [cytosol] + 1,2-ditetradecanoyl-sn-glycerol 3-phosphate [cytosol] → ADP [cytosol] + H+ [cytosol] + 1,2-ditetradecanoyl-sn-glycerol 3-phosphate [periplasm] + Phosphate [cytosol] | several | - | k141_83_47 | -
Phosphatidate transport via ABC system (n-C14:1, periplasm) | ATP [cytosol] + H2O [cytosol] + 1,2-ditetradec-7-enoyl-sn-glycerol 3-phosphate [cytosol] → ADP [cytosol] + H+ [cytosol] + 1,2-ditetradec-7-enoyl-sn-glycerol 3-phosphate [periplasm] + Phosphate [cytosol] | several | - | k141_83_47 | -
Phosphatidate transport via ABC system (n-C16:0, periplasm) | ATP [cytosol] + H2O [cytosol] + 1,2-dihexadecanoyl-sn-glycerol 3-phosphate [cytosol] → ADP [cytosol] + H+ [cytosol] + 1,2-dihexadecanoyl-sn-glycerol 3-phosphate [periplasm] + Phosphate [cytosol] | several | - | k141_83_47 | -
Phosphatidate transport via ABC system (n-C16:1, periplasm) | ATP [cytosol] + H2O [cytosol] + 1,2-dihexadec-9-enoyl-sn-glycerol 3-phosphate [cytosol] → ADP [cytosol] + H+ [cytosol] + 1,2-dihexadec-9-enoyl-sn-glycerol 3-phosphate [periplasm] + Phosphate [cytosol] | several | - | k141_83_47 | -
Phosphatidate transport via ABC system (n-C18:0, periplasm) | ATP [cytosol] + H2O [cytosol] + 1,2-dioctadecanoyl-sn-glycerol 3-phosphate [cytosol] → ADP [cytosol] + H+ [cytosol] + 1,2-dioctadecanoyl-sn-glycerol 3-phosphate [periplasm] + Phosphate [cytosol] | several | - | k141_83_47 | -
Phosphatidate transport via ABC system (n-C18:1, periplasm) | ATP [cytosol] + H2O [cytosol] + 1,2-dioctadec-11-enoyl-sn-glycerol 3-phosphate [cytosol] → ADP [cytosol] + H+ [cytosol] + 1,2-dioctadec-11-enoyl-sn-glycerol 3-phosphate [periplasm] + Phosphate [cytosol] | several | - | k141_83_47 | -
Phenylacetic acid transport via sodium symport MSF | Sodium [periplasm] + Phenylacetic acid [periplasm] ⇌ Sodium [cytosol] + Phenylacetic acid [cytosol] | several | - | k141_71_98 | -
Phosphatidylethanolamine transport via ABC system (n-C12:0, periplasm) | ATP [cytosol] + H2O [cytosol] + Phosphatidylethanolamine (didodecanoyl, n-C12:0) [cytosol] → ADP [cytosol] + H+ [cytosol] + Phosphatidylethanolamine (didodecanoyl, n-C12:0) [periplasm] + Phosphate [cytosol] | several | - | k141_83_47 | -
Phosphatidylethanolamine transport via ABC system (n-C14:0, periplasm) | ATP [cytosol] + H2O [cytosol] + Phosphatidylethanolamine (ditetradecanoyl, n-C14:0) [cytosol] → ADP [cytosol] + H+ [cytosol] + Phosphatidylethanolamine (ditetradecanoyl, n-C14:0) [periplasm] + Phosphate [cytosol] | several | - | k141_83_47 | -
Phosphatidylethanolamine transport via ABC system (n-C14:1, periplasm) | ATP [cytosol] + H2O [cytosol] + Phosphatidylethanolamine (ditetradec-7-enoyl, n-C14:1) [cytosol] → ADP [cytosol] + H+ [cytosol] + Phosphatidylethanolamine (ditetradec-7-enoyl, n-C14:1) [periplasm] + Phosphate [cytosol] | several | - | k141_83_47 | -
Phosphatidylethanolamine transport via ABC system (n-C16:0, periplasm) | ATP [cytosol] + H2O [cytosol] + Phosphatidylethanolamine (dihexadecanoyl, n-C16:0) [cytosol] → ADP [cytosol] + H+ [cytosol] + Phosphatidylethanolamine (dihexadecanoyl, n-C16:0) [periplasm] + Phosphate [cytosol] | several | - | k141_83_47 | -
Phosphatidylethanolamine transport via ABC system (n-C16:1, periplasm) | ATP [cytosol] + H2O [cytosol] + Phosphatidylethanolamine (dihexadec-9enoyl, n-C16:1) [cytosol] → ADP [cytosol] + H+ [cytosol] + Phosphatidylethanolamine (dihexadec-9enoyl, n-C16:1) [periplasm] + Phosphate [cytosol] | several | - | k141_83_47 | -
Phosphatidylethanolamine transport via ABC system (n-C18:0, periplasm) | ATP [cytosol] + H2O [cytosol] + Phosphatidylethanolamine (dioctadecanoyl, n-C18:0) [cytosol] → ADP [cytosol] + H+ [cytosol] + Phosphatidylethanolamine (dioctadecanoyl, n-C18:0) [periplasm] + Phosphate [cytosol] | several | - | k141_83_47 | -
Phosphatidylethanolamine transport via ABC system (n-C18:1, periplasm) | ATP [cytosol] + H2O [cytosol] + Phosphatidylethanolamine (dioctadec-11-enoyl, n-C18:1) [cytosol] → ADP [cytosol] + H+ [cytosol] + Phosphatidylethanolamine (dioctadec-11-enoyl, n-C18:1) [periplasm] + Phosphate [cytosol] | several | - | k141_83_47 | -
Phosphoenolpyruvate phosphate antiporter periplasm | Phosphoenolpyruvate [periplasm] + Phosphate [cytosol] → Phosphoenolpyruvate [cytosol] + Phosphate [periplasm] | several | - | k141_103_9 | -
N-Acetyl-D-glucosamine transport via PEP:Pyr PTS  (periplasm) | N-Acetyl-D-glucosamine [periplasm] + Phosphoenolpyruvate [cytosol] → N-Acetyl-D-glucosamine 6-phosphate [cytosol] + Pyruvate [cytosol] | several | - | (k141_32_19 and k141_92_141) or (k141_110_75 and k141_92_141 and k141_92_143) or (k141_32_19 and k141_92_141 and k141_92_142) or (k141_110_75 and k141_92_141 and k141_92_142 and k141_92_143) | -
N-acetyl-D-mannosamine transport via PTS  (periplasm) | N-Acetyl-D-mannosamine [periplasm] + Phosphoenolpyruvate [cytosol] → N-Acetyl-D-mannosamine 6-phosphate [cytosol] + Pyruvate [cytosol] | several | - | (k141_47_152 and k141_47_153 and k141_47_154 and k141_92_141) or (k141_47_152 and k141_47_153 and k141_47_154 and k141_92_141 and k141_92_142) | -
N-acetylmuramate transport via PEP:Pyr PTS (periplasm) | N-Acetylmuramate [periplasm] + Phosphoenolpyruvate [cytosol] → N-acetylmuramate 6-phosphate [cytosol] + Pyruvate [cytosol] | several | - | (k141_92_141 and k141_92_142 and k141_92_143) or (k141_92_141 and k141_92_142 and k141_92_143 and k141_92_154) | -
Arbutin transport via PEP:Pyr PTS (periplasm) | Arbutin [periplasm] + Phosphoenolpyruvate [cytosol] → Arbutin 6-phosphate [cytosol] + Pyruvate [cytosol] | several | - | (k141_77_455 and k141_92_141 and k141_92_142) or (k141_77_456 and k141_92_141 and k141_92_142) | -
L-ascorbate transport via PEP:Pyr PTS (periplasm) | L-Ascorbate [periplasm] + Phosphoenolpyruvate [cytosol] → L-ascorbate-6-phosphate [cytosol] + Pyruvate [cytosol] | several | - | (k141_86_29 and k141_86_30 and k141_92_141 and k141_92_142) or (k141_86_28 and k141_86_29 and k141_86_30 and k141_92_141 and k141_92_142) | -
Cellobiose transport via PEPPyr PTS | Cellobiose [extracellular space] + Phosphoenolpyruvate [cytosol] → 6-Phospho-beta-D-glucosyl-(1,4)-D-glucose [cytosol] + Pyruvate [cytosol] | several | - | k141_92_142 or (k141_47_233 and k141_92_142) or (k141_47_232 and k141_47_233 and k141_92_142) or (k141_47_232 and k141_47_234 and k141_92_142) or (k141_77_456 and k141_92_141 and k141_92_142) or (k141_47_232 and k141_47_233 and k141_47_234 and k141_92_142) or (k141_47_232 and k141_47_233 and k141_47_234 and k141_92_141 and k141_92_142) | -
Chitobiose transport via PEP:Pyr PTS (periplasm) | N,N'-diacetylchitobiose [periplasm] + Phosphoenolpyruvate [cytosol] → Diacetylchitobiose-6-phosphate [cytosol] + Pyruvate [cytosol] | several | - | k141_92_142 or (k141_47_232 and k141_47_233 and k141_47_234 and k141_92_141 and k141_92_142) | -
Fructose transport via PEP:Pyr PTS (f6p generating) (periplasm) | D-Fructose [periplasm] + Phosphoenolpyruvate [cytosol] → D-Fructose 6-phosphate [cytosol] + Pyruvate [cytosol] | several | - | (k141_47_152 and k141_47_153 and k141_47_154 and k141_92_141) or (k141_47_152 and k141_47_153 and k141_47_154 and k141_92_141 and k141_92_142) | -
D-fructose transport via PEP:Pyr PTS (periplasm) | D-Fructose [periplasm] + Phosphoenolpyruvate [cytosol] → D-Fructose 1-phosphate [cytosol] + Pyruvate [cytosol] | several | - | (k141_103_85 and k141_92_142) or (k141_103_83 and k141_103_85 and k141_92_141) or (k141_103_83 and k141_103_85 and k141_92_141 and k141_92_142) | -
Galactitol transport via PEP:Pyr PTS (periplasm) | Galactitol [periplasm] + Phosphoenolpyruvate [cytosol] → Galactitol 1-phosphate [cytosol] + Pyruvate [cytosol] | several | - | (k141_103_160 and k141_103_161 and k141_92_141 and k141_92_142) or (k141_103_160 and k141_103_161 and k141_103_162 and k141_92_141 and k141_92_142) | -
D-glucosamine transport via PEP:Pyr PTS (periplasm) | D-Glucosamine [periplasm] + Phosphoenolpyruvate [cytosol] → D-Glucosamine 6-phosphate [cytosol] + Pyruvate [cytosol] | several | - | (k141_47_152 and k141_47_153 and k141_47_154 and k141_92_141) or (k141_47_152 and k141_47_153 and k141_47_154 and k141_92_141 and k141_92_142) | -
D-glucose transport via PEP:Pyr PTS (periplasm) | D-Glucose [periplasm] + Phosphoenolpyruvate [cytosol] → D-Glucose 6-phosphate [cytosol] + Pyruvate [cytosol] | several | - | (k141_92_141 and k141_92_143) or (k141_110_75 and k141_92_141 and k141_92_143) or (k141_92_141 and k141_92_142 and k141_92_143) or (k141_110_75 and k141_92_141 and k141_92_142 and k141_92_143) or (k141_47_152 and k141_47_153 and k141_47_154 and k141_92_141) or (k141_47_349 and k141_92_141 and k141_92_142 and k141_92_143) or (k141_47_152 and k141_47_153 and k141_47_154 and k141_92_141 and k141_92_142) | -
Maltose transport via PEP:Pyr PTS (periplasm) | Maltose [periplasm] + Phosphoenolpyruvate [cytosol] → Maltose 6'-phosphate [cytosol] + Pyruvate [cytosol] | several | - | (k141_92_141 and k141_92_143) or (k141_92_141 and k141_92_142 and k141_92_143) or (k141_47_349 and k141_92_141 and k141_92_142 and k141_92_143) | -
2-O-alpha-mannosyl-D-glycerate transport via PEP:Pyr PTS (periplasm) | 2(alpha-D-Mannosyl)-D-glycerate [periplasm] + Phosphoenolpyruvate [cytosol] → 2(alpha-D-Mannosyl-6-phosphate)-D-glycerate [cytosol] + Pyruvate [cytosol] | several | - | k141_103_85 and k141_92_141 and k141_92_142 | -
D-mannose transport via PEP:Pyr PTS (periplasm) | D-Mannose [periplasm] + Phosphoenolpyruvate [cytosol] → D-Mannose 6-phosphate [cytosol] + Pyruvate [cytosol] | several | - | (k141_47_152 and k141_47_153 and k141_47_154 and k141_92_141) or (k141_47_152 and k141_47_153 and k141_47_154 and k141_92_141 and k141_92_142) | -
Mannitol transport via PEP:Pyr PTS (periplasm) | D-Mannitol [periplasm] + Phosphoenolpyruvate [cytosol] → D-Mannitol 1-phosphate [cytosol] + Pyruvate [cytosol] | several | - | (k141_70_89 and k141_92_141) or (k141_70_89 and k141_92_141 and k141_92_142) or (k141_77_215 and k141_77_216 and k141_92_141 and k141_92_142) or (k141_77_467 and k141_77_468 and k141_77_469 and k141_92_141 and k141_92_142) | -
D-sorbitol transport via PEP:Pyr PTS (periplasm) | Phosphoenolpyruvate [cytosol] + D-Sorbitol [periplasm] → Pyruvate [cytosol] + D-Sorbitol 6-phosphate [cytosol] | several | - | k141_77_467 and k141_77_468 and k141_77_469 and k141_92_141 and k141_92_142 | -
Sucrose transport via PEP:Pyr  (periplasm) | Phosphoenolpyruvate [cytosol] + Sucrose [periplasm] → Pyruvate [cytosol] + Sucrose 6-phosphate [cytosol] | several | - | k141_82_10 or (k141_92_141 and k141_92_142 and k141_92_143) or (k141_92_141 and k141_92_142 and k141_92_143 and k141_92_154) | -
D Tagatose transport via PEPPyr PTS periplasm | Phosphoenolpyruvate [cytosol] + D-Tagatose [periplasm] → Pyruvate [cytosol] + D-Tagatose-1-phosphate [cytosol] | several | - | k141_103_83 and k141_103_85 and k141_92_142 | -
Trehalose transport via PEP:Pyr PTS (periplasm) | Phosphoenolpyruvate [cytosol] + Trehalose [periplasm] → Pyruvate [cytosol] + Alpha,alpha'-Trehalose 6-phosphate [cytosol] | several | 2.7.1.69 | k141_76_73 or (k141_82_10 and k141_92_141 and k141_92_143) or (k141_92_141 and k141_92_142 and k141_92_143) or (k141_82_10 and k141_92_141 and k141_92_142 and k141_92_143) | -
Phosphatidylglycerol transport via ABC system (n-C12:0, periplasm) | ATP [cytosol] + H2O [cytosol] + Phosphatidylglycerol (didodecanoyl, n-C12:0) [cytosol] → ADP [cytosol] + H+ [cytosol] + Phosphatidylglycerol (didodecanoyl, n-C12:0) [periplasm] + Phosphate [cytosol] | several | - | k141_83_47 | -
Phosphatidylglycerol transport via ABC system (n-C14:0, periplasm) | ATP [cytosol] + H2O [cytosol] + Phosphatidylglycerol (ditetradecanoyl, n-C14:0) [cytosol] → ADP [cytosol] + H+ [cytosol] + Phosphatidylglycerol (ditetradecanoyl, n-C14:0) [periplasm] + Phosphate [cytosol] | several | - | k141_83_47 | -
Phosphatidylglycerol transport via ABC system (n-C14:1, periplasm) | ATP [cytosol] + H2O [cytosol] + Phosphatidylglycerol (ditetradec-7-enoyl, n-C14:1) [cytosol] → ADP [cytosol] + H+ [cytosol] + Phosphatidylglycerol (ditetradec-7-enoyl, n-C14:1) [periplasm] + Phosphate [cytosol] | several | - | k141_83_47 | -
Phosphatidylglycerol transport via ABC system (n-C16:0, periplasm) | ATP [cytosol] + H2O [cytosol] + Phosphatidylglycerol (dihexadecanoyl, n-C16:0) [cytosol] → ADP [cytosol] + H+ [cytosol] + Phosphatidylglycerol (dihexadecanoyl, n-C16:0) [periplasm] + Phosphate [cytosol] | several | - | k141_83_47 | -
Phosphatidylglycerol transport via ABC system (n-C16:1, periplasm) | ATP [cytosol] + H2O [cytosol] + Phosphatidylglycerol (dihexadec-9-enoyl, n-C16:1) [cytosol] → ADP [cytosol] + H+ [cytosol] + Phosphatidylglycerol (dihexadec-9-enoyl, n-C16:1) [periplasm] + Phosphate [cytosol] | several | - | k141_83_47 | -
Phosphatidylglycerol transport via ABC system (n-C18:0, periplasm) | ATP [cytosol] + H2O [cytosol] + Phosphatidylglycerol (dioctadecanoyl, n-C18:0) [cytosol] → ADP [cytosol] + H+ [cytosol] + Phosphatidylglycerol (dioctadecanoyl, n-C18:0) [periplasm] + Phosphate [cytosol] | several | - | k141_83_47 | -
Phosphatidylglycerol transport via ABC system (n-C18:1, periplasm) | ATP [cytosol] + H2O [cytosol] + Phosphatidylglycerol (dioctadec-11-enoyl, n-C18:1) [cytosol] → ADP [cytosol] + H+ [cytosol] + Phosphatidylglycerol (dioctadec-11-enoyl, n-C18:1) [periplasm] + Phosphate [cytosol] | several | - | k141_83_47 | -
Phosphatidylglycerophosphate transport via ABC system (n-C12:0, periplasm) | ATP [cytosol] + H2O [cytosol] + Phosphatidylglycerophosphate (didodecanoyl, n-C12:0) [cytosol] → ADP [cytosol] + H+ [cytosol] + Phosphatidylglycerophosphate (didodecanoyl, n-C12:0) [periplasm] + Phosphate [cytosol] | several | - | k141_83_47 | -
Phosphatidylglycerophosphate transport via ABC system (n-C14:0, periplasm) | ATP [cytosol] + H2O [cytosol] + Phosphatidylglycerophosphate (ditetradecanoyl, n-C14:0) [cytosol] → ADP [cytosol] + H+ [cytosol] + Phosphatidylglycerophosphate (ditetradecanoyl, n-C14:0) [periplasm] + Phosphate [cytosol] | several | - | k141_83_47 | -